Path2Models BMID000000142528: Tyrosine metabolism
Organism: Streptococcus suis (strain JS14)
4 reactions and 3 genes.
The model assigns no subsystems; reactions are grouped by the KEGG pathway of their KEGG reaction, so a group may be only a fragment of its pathway. Arrows are two-way because the pipeline did not curate directions.

reaction | equation | compartment | EC | gene rule | PMID
MNXR111_i: 3,4-dihydroxyphenylethyleneglycol:NAD+ oxidoreductase | 3,4-dihydroxyphenylethyleneglycol + NAD(+) ⇌ H(+) + NADH(2-) + 3,4-dihydroxymandelaldehyde | intracellular | 1.1.1.1 | SSUJS14_0266 or SSUJS14_0267 | -
MNXR32524_i: L-tyrosine:2-oxoglutarate aminotransferase | 2-oxoglutarate + L-tyrosine zwitterion ⇌ 3-(4-hydroxyphenyl)pyruvate + L-glutamate | intracellular | 2.6.1.1, 2.6.1.5, 2.6.1.57, 2.6.1.9 | SSUJS14_0903 | -
MNXR14134_i: L-Tyrosine:oxygen oxidoreductase (deaminating) | H(+) + H2O + dioxygen + L-tyrosine zwitterion ⇌ H(+) + NH4(+) + 3-(4-hydroxyphenyl)pyruvate + hydrogen peroxide | intracellular | 1.4.3.2 | SSUJS14_0903 | -
MNXR18726_i: L-tyrosine:pyruvate aminotransferase | pyruvate + L-tyrosine zwitterion ⇌ 3-(4-hydroxyphenyl)pyruvate + L-alanine zwitterion | intracellular | 2.6.1.58 | SSUJS14_0903 | -